One subsystem of AGORA2 Staphylococcus aureus subsp aureus ED98, a genome-scale metabolic model of Staphylococcus aureus subsp aureus ED98, version 2.01: 3 reactions and 4 genes.

1. 4-Hydroxy-L-threonine synthase, EC 4.2.3.1
   H2O + O-Phospho-4-hydroxy-L-threonine → 4-Hydroxy-L-threonine + phosphate  (cytosol)
   Genes: SAAV_RS06730
   MetaNetX MNXR239

2. Erythrose 4-phosphate dehydrogenase, EC 1.2.1.72
   D-Erythrose 4-phosphate + H2O + NAD+ ⇌ 4-Phospho-D-erythronate + 2 H+ + NADH  (cytosol)
   Genes: 681288.4.738.peg
   MetaNetX MNXR1822

3. Pyridoxine biosynthesis glutamine amidotransferase, EC 2.4.2.-
   Glyceraldehyde 3-phosphate + L-glutamine + D-ribulose 5-phosphate(2-) → L-glutamate + 3 H2O + H+ + phosphate + Pyridoxal 5-phosphate  (cytosol)
   Genes: SAAV_RS02515 or SAAV_RS02510
   MetaNetX MNXR79873

Genes: SAAV_RS06730, 681288.4.738.peg, SAAV_RS02515, SAAV_RS02510

Subsystem: Vitamin B6 metabolism